Aflatoxin biosynthesis in Listeria monocytogenes SLCC2378
Subsystem of Path2Models BMID000000142177, a genome-scale metabolic model of Listeria monocytogenes SLCC2378. It holds 1 reaction and 4 genes.
The model assigns no subsystems; reactions are grouped by the KEGG pathway of their KEGG reaction, so a group may be only a fragment of its pathway. Arrows are two-way because the pipeline did not curate directions.

1. Acetyl-CoA:carbon-dioxide ligase (ADP-forming), EC 6.4.1.2
   H(+) + malonyl-CoA(5-) + ADP + phosphate ⇌ acetyl-CoA(4-) + ATP + bicarbonate  (intracellular)
   Genes: LMOSLCC2378_1369 or LMOSLCC2378_1370 or LMOSLCC2378_1590 or LMOSLCC2378_1591

Genes: LMOSLCC2378_1369, LMOSLCC2378_1370, LMOSLCC2378_1590, LMOSLCC2378_1591